Transport, periplasmatic in Escherichia coli 4 0967 (part 5 of 6)
Subsystem of AGORA2 Escherichia coli 4 0967, a genome-scale metabolic model of Escherichia coli 4 0967, version 2.01. It holds 1150 reactions.

- ATP [cytosol] + H2O [cytosol] + 3-(n-Morpholino)Propanesulfonic Acid [periplasm] -> ADP [cytosol] + H+ [cytosol] + 3-(n-Morpholino)Propanesulfonic Acid [cytosol] + phosphate [cytosol]. MOPS transport via ABC system, periplasmatic, no gene assigned.
- Menaquinone 7 [cytosol] -> Menaquinone 7 [periplasm]. Menaquinone 7 secretion, periplasmatic, no gene assigned.
- Menaquinone 7 [extracellular space] <-> Menaquinone 7 [periplasm]. Menaquinone 7 diffusion extracellular to periplasm, no gene assigned.
- Morphine 3-Glucuronide [extracellular space] <-> Morphine 3-Glucuronide [periplasm]. Morphine 3-Glucuronide diffusion extracellular to periplasm, no gene assigned.
- H+ [periplasm] + Morphine 3-Glucuronide [periplasm] -> H+ [cytosol] + Morphine 3-Glucuronide [cytosol]. Glucuronate transport in via proton symport Morphine 3-Glucuronide, periplasmatic, no gene assigned.
- Morphine 6-Glucuronide [extracellular space] <-> Morphine 6-Glucuronide [periplasm]. Morphine 6-Glucuronide diffusion extracellular to periplasm, no gene assigned.
- H+ [periplasm] + Morphine 6-Glucuronide [periplasm] -> H+ [cytosol] + Morphine 6-Glucuronide [cytosol]. Glucuronate transport in via proton symport Morphine 6-Glucuronide, periplasmatic, no gene assigned.
- Morphine [cytosol] -> Morphine [periplasm]. beta-glucuronidase reaction product export Morphine, periplasmatic, no gene assigned.
- Morphine [extracellular space] <-> Morphine [periplasm]. Morphine diffusion extracellular to periplasm, no gene assigned.
- methanesulfonate [extracellular space] <-> methanesulfonate [periplasm]. methanesulfonate diffusion extracellular to periplasm, no gene assigned.
- ATP [cytosol] + H2O [cytosol] + methanesulfonate [periplasm] -> ADP [cytosol] + H+ [cytosol] + methanesulfonate [cytosol] + phosphate [cytosol]. methanesulfonate transport via ABC system (periplasm), periplasmatic, no gene assigned.
- 5-Methyltetrahydrofolate [cytosol] -> 5-Methyltetrahydrofolate [periplasm]. Transport of Thf, Extracellular , periplasmatic, no gene assigned.
- Metronidazole Beta-D-Glucuronide [extracellular space] <-> Metronidazole Beta-D-Glucuronide [periplasm]. Metronidazole Beta-D-Glucuronide diffusion extracellular to periplasm, no gene assigned.
- H+ [periplasm] + Metronidazole Beta-D-Glucuronide [periplasm] -> H+ [cytosol] + Metronidazole Beta-D-Glucuronide [cytosol]. Glucuronate transport in via proton symport Metronidazole Beta-D-Glucuronide, periplasmatic, no gene assigned.
- Metronidazole [cytosol] -> Metronidazole [periplasm]. beta-glucuronidase reaction product export Metronidazole, periplasmatic, no gene assigned.
- Metronidazole [extracellular space] <-> Metronidazole [periplasm]. Metronidazole diffusion extracellular to periplasm, no gene assigned.
- Sodium [extracellular space] <-> Sodium [periplasm]. Sodium diffusion extracellular to periplasm, no gene assigned.
- H+ [cytosol] + Nicotinate [cytosol] <-> H+ [periplasm] + Nicotinate [periplasm]. Nicotinic acid transport by proton symport reversible, periplasmatic, no gene assigned.
- Nicotinate [extracellular space] <-> Nicotinate [periplasm]. Nicotinate diffusion extracellular to periplasm, no gene assigned.
- H+ [periplasm] + Sodium [cytosol] <-> H+ [cytosol] + Sodium [periplasm]. Sodium Proton Antiporter (H:Na Is 1:1), periplasmatic, no gene assigned.
- H+ [cytosol] + Nicotinamide [cytosol] <-> H+ [periplasm] + Nicotinamide [periplasm]. Nicotinamide transport by proton symport reversible, periplasmatic, no gene assigned.
- Nicotinamide [extracellular space] <-> Nicotinamide [periplasm]. Nicotinamide diffusion extracellular to periplasm, no gene assigned.
- Nitrosochloramphenicol [extracellular space] <-> Nitrosochloramphenicol [periplasm]. Nitrosochloramphenicol diffusion extracellular to periplasm, no gene assigned.
- Ammonium [periplasm] <-> Ammonium [cytosol]. Transport of Ammonium ion, periplasmatic, no gene assigned.
- Ammonium [extracellular space] <-> Ammonium [periplasm]. Ammonium diffusion extracellular to periplasm, no gene assigned.
- NMN [extracellular space] <-> NMN [periplasm]. NMN diffusion extracellular to periplasm, no gene assigned.
- NMN [periplasm] -> NMN [cytosol]. NMN permease, periplasmatic, no gene assigned.
- Nitrite [extracellular space] <-> Nitrite [periplasm]. Nitrite diffusion extracellular to periplasm, no gene assigned.
- H+ [periplasm] + Nitrite [periplasm] -> H+ [cytosol] + Nitrite [cytosol]. nitrite transport in via proton symport, irreversible, periplasmatic, no gene assigned.
- Nitrite [cytosol] + Nitrate [periplasm] -> Nitrite [periplasm] + Nitrate [cytosol]. nitrate transport in via nitrite antiport, periplasmatic, no gene assigned.
- Nitrate [extracellular space] <-> Nitrate [periplasm]. Nitrate diffusion extracellular to periplasm, no gene assigned.
- ATP [cytosol] + H2O [cytosol] + Nitrate [periplasm] -> ADP [cytosol] + H+ [cytosol] + Nitrate [cytosol] + phosphate [cytosol]. nitrate transport via ABC system, periplasmatic (EC 3.6.3.26), no gene assigned.
- H+ [periplasm] + Nitrate [periplasm] -> H+ [cytosol] + Nitrate [cytosol]. nitrate transport in via proton symport, periplasmatic, no gene assigned.
- Nisoldipine (M5) Glucuronide [extracellular space] <-> Nisoldipine (M5) Glucuronide [periplasm]. Nisoldipine (M5) Glucuronide diffusion extracellular to periplasm, no gene assigned.
- H+ [periplasm] + Nisoldipine (M5) Glucuronide [periplasm] -> H+ [cytosol] + Nisoldipine (M5) Glucuronide [cytosol]. Glucuronate transport in via proton symport Nisoldipine (M5) Glucuronide, periplasmatic, no gene assigned.
- Nisoldipine (M5) [cytosol] -> Nisoldipine (M5) [periplasm]. beta-glucuronidase reaction product export Nisoldipine (M5), periplasmatic, no gene assigned.
- Nisoldipine (M5) [extracellular space] <-> Nisoldipine (M5) [periplasm]. Nisoldipine (M5) diffusion extracellular to periplasm, no gene assigned.
- Norverapamil Glucuronide [extracellular space] <-> Norverapamil Glucuronide [periplasm]. Norverapamil Glucuronide diffusion extracellular to periplasm, no gene assigned.
- H+ [periplasm] + Norverapamil Glucuronide [periplasm] -> H+ [cytosol] + Norverapamil Glucuronide [cytosol]. Glucuronate transport in via proton symport Norverapamil Glucuronide, periplasmatic, no gene assigned.
- Norverapamil [extracellular space] <-> Norverapamil [periplasm]. Norverapamil diffusion extracellular to periplasm, no gene assigned.
- Nitrazepam, Benzalin, Neozepam [extracellular space] <-> Nitrazepam, Benzalin, Neozepam [periplasm]. Nitrazepam, Benzalin, Neozepam diffusion extracellular to periplasm, no gene assigned.
- N-Hydroxylated Phenacetin Glucuronide [extracellular space] <-> N-Hydroxylated Phenacetin Glucuronide [periplasm]. N-Hydroxylated Phenacetin Glucuronide diffusion extracellular to periplasm, no gene assigned.
- N-Hydroxylated Phenacetin Glucuronide [periplasm] + H+ [periplasm] -> N-Hydroxylated Phenacetin Glucuronide [cytosol] + H+ [cytosol]. Glucuronate transport in via proton symport N-Hydroxylated Phenacetin Glucuronide, periplasmatic, no gene assigned.
- N-Hydroxylated Phenacetin [cytosol] -> N-Hydroxylated Phenacetin [periplasm]. beta-glucuronidase reaction product export N-Hydroxylated Phenacetin, periplasmatic, no gene assigned.
- N-Hydroxylated Phenacetin [extracellular space] <-> N-Hydroxylated Phenacetin [periplasm]. N-Hydroxylated Phenacetin diffusion extracellular to periplasm, no gene assigned.
- O2 [periplasm] -> O2 [cytosol]. O2 transport in via diffusion, periplasmatic, no gene assigned.
- O2 [extracellular space] <-> O2 [periplasm]. O2 diffusion extracellular to periplasm, no gene assigned.
- octadecanoate (n-C18:0) [extracellular space] <-> octadecanoate (n-C18:0) [periplasm]. octadecanoate (n-C18:0) diffusion extracellular to periplasm, no gene assigned.
- H+ [periplasm] + octadecanoate (n-C18:0) [periplasm] -> H+ [cytosol] + octadecanoate (n-C18:0) [cytosol]. Octadecanoate transport via proton symport, periplasmatic, no gene assigned.
- O-Desmethylepigalantamine Glucuronide [extracellular space] <-> O-Desmethylepigalantamine Glucuronide [periplasm]. O-Desmethylepigalantamine Glucuronide diffusion extracellular to periplasm, no gene assigned.
- H+ [periplasm] + O-Desmethylepigalantamine Glucuronide [periplasm] -> H+ [cytosol] + O-Desmethylepigalantamine Glucuronide [cytosol]. Glucuronate transport in via proton symport O-Desmethylepigalantamine Glucuronide, periplasmatic, no gene assigned.
- O-Desmethylepigalantamine [cytosol] -> O-Desmethylepigalantamine [periplasm]. beta-glucuronidase reaction product export O-Desmethylepigalantamine, periplasmatic, no gene assigned.
- O-Desmethylepigalantamine [extracellular space] <-> O-Desmethylepigalantamine [periplasm]. O-Desmethylepigalantamine diffusion extracellular to periplasm, no gene assigned.
- O-Desmethylgalantamine Glucuronide [extracellular space] <-> O-Desmethylgalantamine Glucuronide [periplasm]. O-Desmethylgalantamine Glucuronide diffusion extracellular to periplasm, no gene assigned.
- H+ [periplasm] + O-Desmethylgalantamine Glucuronide [periplasm] -> H+ [cytosol] + O-Desmethylgalantamine Glucuronide [cytosol]. Glucuronate transport in via proton symport O-Desmethylgalantamine Glucuronide, periplasmatic, no gene assigned.
- O-Desmethylgalantamine [cytosol] -> O-Desmethylgalantamine [periplasm]. beta-glucuronidase reaction product export O-Desmethylgalantamine, periplasmatic, no gene assigned.
- O-Desmethylgalantamine [extracellular space] <-> O-Desmethylgalantamine [periplasm]. O-Desmethylgalantamine diffusion extracellular to periplasm, no gene assigned.
- Etravarine Monohydroxylated Glucuronide (M7) [extracellular space] <-> Etravarine Monohydroxylated Glucuronide (M7) [periplasm]. Etravarine Monohydroxylated Glucuronide (M7) diffusion extracellular to periplasm, no gene assigned.
- H+ [periplasm] + Etravarine Monohydroxylated Glucuronide (M7) [periplasm] -> H+ [cytosol] + Etravarine Monohydroxylated Glucuronide (M7) [cytosol]. Glucuronate transport in via proton symport Etravarine Monohydroxylated Glucuronide (M7), periplasmatic, no gene assigned.
- Etravarine Monohydroxylated (M1, M2, M3) [cytosol] -> Etravarine Monohydroxylated (M1, M2, M3) [periplasm]. beta-glucuronidase reaction product export Etravarine Monohydroxylated (M1  M2  M3), periplasmatic, no gene assigned.
- Etravarine Monohydroxylated (M1, M2, M3) [extracellular space] <-> Etravarine Monohydroxylated (M1, M2, M3) [periplasm]. Etravarine Monohydroxylated (M1, M2, M3) diffusion extracellular to periplasm, no gene assigned.
- Phenobarbital O-Glucuronide [extracellular space] <-> Phenobarbital O-Glucuronide [periplasm]. Phenobarbital O-Glucuronide diffusion extracellular to periplasm, no gene assigned.
- H+ [periplasm] + Phenobarbital O-Glucuronide [periplasm] -> H+ [cytosol] + Phenobarbital O-Glucuronide [cytosol]. Glucuronate transport in via proton symport Phenobarbital O-Glucuronide, periplasmatic, no gene assigned.
- P-Hydroxyphenobarbital [cytosol] -> P-Hydroxyphenobarbital [periplasm]. beta-glucuronidase reaction product export P-Hydroxyphenobarbital, periplasmatic, no gene assigned.
- P-Hydroxyphenobarbital [extracellular space] <-> P-Hydroxyphenobarbital [periplasm]. P-Hydroxyphenobarbital diffusion extracellular to periplasm, no gene assigned.
- oxalate(2-) [cytosol] -> oxalate(2-) [periplasm]. Oxalate secretion by diffusion, periplasmatic, no gene assigned.
- oxalate(2-) [extracellular space] <-> oxalate(2-) [periplasm]. oxalate(2-) diffusion extracellular to periplasm, no gene assigned.
- phenylacetate [extracellular space] <-> phenylacetate [periplasm]. phenylacetate diffusion extracellular to periplasm, no gene assigned.
- H+ [periplasm] + phenylacetate [periplasm] <-> H+ [cytosol] + phenylacetate [cytosol]. phenylacetate transport in via proton symporter, periplasmatic, no gene assigned.
- Lead [extracellular space] <-> Lead [periplasm]. Lead diffusion extracellular to periplasm, no gene assigned.
- ATP [cytosol] + H2O [cytosol] + Lead [cytosol] -> ADP [cytosol] + H+ [cytosol] + Lead [periplasm] + phosphate [cytosol]. Lead (Pb+2) ABC transporter, periplasmatic, no gene assigned.
- p-Cresol [extracellular space] <-> p-Cresol [periplasm]. p-Cresol diffusion extracellular to periplasm, no gene assigned.
- H+ [periplasm] + p-Cresol [periplasm] <-> H+ [cytosol] + p-Cresol [cytosol]. p-cresol transport via proton symport, periplasmatic, no gene assigned.
- Protoheme [extracellular space] <-> Protoheme [periplasm]. Protoheme diffusion extracellular to periplasm, no gene assigned.
- ATP [cytosol] + H2O [cytosol] + Protoheme [periplasm] -> ADP [cytosol] + H+ [cytosol] + Protoheme [cytosol] + phosphate [cytosol]. Heme transport via ABC system, periplasmatic, no gene assigned.
- L-phenylalanine [extracellular space] <-> L-phenylalanine [periplasm]. L-phenylalanine diffusion extracellular to periplasm, no gene assigned.
- H+ [periplasm] + L-phenylalanine [periplasm] -> H+ [cytosol] + L-phenylalanine [cytosol]. L-phenylalanine transport via proton symport, periplasmatic, no gene assigned.
- L-phenylalanine [periplasm] <-> L-phenylalanine [cytosol]. Transport of L-Phenylalanine  via Diffusion, periplasmatic, no gene assigned.
- 3-(3-Hydroxyphenyl)Propionate Glucuronide [extracellular space] <-> 3-(3-Hydroxyphenyl)Propionate Glucuronide [periplasm]. 3-(3-Hydroxyphenyl)Propionate Glucuronide diffusion extracellular to periplasm, no gene assigned.
- H+ [periplasm] + 3-(3-Hydroxyphenyl)Propionate Glucuronide [periplasm] -> H+ [cytosol] + 3-(3-Hydroxyphenyl)Propionate Glucuronide [cytosol]. Glucuronate transport in via proton symport 3-(3-Hydroxyphenyl)Propionate Glucuronide, periplasmatic, no gene assigned.
- p-hydroxyphenylpropionic acid [cytosol] -> p-hydroxyphenylpropionic acid [periplasm]. beta-glucuronidase reaction product export 3-(3-hydroxyphenyl)propionate, periplasmatic, no gene assigned.
- p-hydroxyphenylpropionic acid [extracellular space] <-> p-hydroxyphenylpropionic acid [periplasm]. p-hydroxyphenylpropionic acid diffusion extracellular to periplasm, no gene assigned.
- Phenacetin Glucuronide [extracellular space] <-> Phenacetin Glucuronide [periplasm]. Phenacetin Glucuronide diffusion extracellular to periplasm, no gene assigned.
- H+ [periplasm] + Phenacetin Glucuronide [periplasm] -> H+ [cytosol] + Phenacetin Glucuronide [cytosol]. Glucuronate transport in via proton symport Phenacetin Glucuronide, periplasmatic, no gene assigned.
- Pimelate [extracellular space] <-> Pimelate [periplasm]. Pimelate diffusion extracellular to periplasm, no gene assigned.
- Pimelate [periplasm] <-> Pimelate [cytosol]. pimelate transport via diffusion, reversible, periplasmatic, no gene assigned.
- ATP [cytosol] + H2O [cytosol] + phosphate [periplasm] -> ADP [cytosol] + H+ [cytosol] + 2 phosphate [cytosol]. phosphate transport via ABC system, periplasmatic, no gene assigned.
- H+ [periplasm] + phosphate [periplasm] -> H+ [cytosol] + phosphate [cytosol]. PIt6b irreversible, periplasmatic, no gene assigned.
- 3 Sodium [periplasm] + phosphate [periplasm] -> 3 Sodium [cytosol] + phosphate [cytosol]. PIt7ir, periplasmatic, no gene assigned.
- phosphate [extracellular space] <-> phosphate [periplasm]. hydrogenphosphate diffusion extracellular to periplasm, no gene assigned.
- (R)-Pantothenate [extracellular space] <-> (R)-Pantothenate [periplasm]. (R)-Pantothenate diffusion extracellular to periplasm, no gene assigned.
- Sodium [periplasm] + (R)-Pantothenate [periplasm] -> Sodium [cytosol] + (R)-Pantothenate [cytosol]. Pantothenate sodium symporter, periplasmatic, no gene assigned.
- H+ [cytosol] + Propionate [cytosol] <-> H+ [periplasm] + Propionate [periplasm]. Propionate transport via proton symport reversible, periplasmatic, no gene assigned.
- Propionate [extracellular space] <-> Propionate [periplasm]. propionate diffusion extracellular to periplasm, no gene assigned.
- Diphosphate [cytosol] -> Diphosphate [periplasm]. Diphosphate exporter, periplasmatic, no gene assigned.
- Diphosphate [extracellular space] <-> Diphosphate [periplasm]. Diphosphate diffusion extracellular to periplasm, no gene assigned.
- Phenylpropanoate [extracellular space] <-> Phenylpropanoate [periplasm]. Phenylpropanoate diffusion extracellular to periplasm, no gene assigned.
- H+ [periplasm] + Phenylpropanoate [periplasm] <-> H+ [cytosol] + Phenylpropanoate [cytosol]. 3-phenylpropionate transport via proton symport, reversible, periplasmatic, no gene assigned.
- Probenecid Acyl Beta-D-Glucuronide [extracellular space] <-> Probenecid Acyl Beta-D-Glucuronide [periplasm]. Probenecid Acyl Beta-D-Glucuronide diffusion extracellular to periplasm, no gene assigned.
- H+ [periplasm] + Probenecid Acyl Beta-D-Glucuronide [periplasm] -> H+ [cytosol] + Probenecid Acyl Beta-D-Glucuronide [cytosol]. Glucuronate transport in via proton symport Probenecid Acyl Beta-D-Glucuronide, periplasmatic, no gene assigned.
- Probenecid [cytosol] -> Probenecid [periplasm]. beta-glucuronidase reaction product export Probenecid, periplasmatic, no gene assigned.
- Probenecid [extracellular space] <-> Probenecid [periplasm]. Probenecid diffusion extracellular to periplasm, no gene assigned.
- Prontosil Glucuronide [extracellular space] <-> Prontosil Glucuronide [periplasm]. Prontosil Glucuronide diffusion extracellular to periplasm, no gene assigned.
- H+ [periplasm] + Prontosil Glucuronide [periplasm] -> H+ [cytosol] + Prontosil Glucuronide [cytosol]. Glucuronate transport in via proton symport Prontosil Glucuronide, periplasmatic, no gene assigned.
- Prontosil [cytosol] -> Prontosil [periplasm]. beta-glucuronidase reaction product export Prontosil, periplasmatic, no gene assigned.
- Prontosil [extracellular space] <-> Prontosil [periplasm]. Prontosil diffusion extracellular to periplasm, no gene assigned.
- Propranolol Glucuronide [extracellular space] <-> Propranolol Glucuronide [periplasm]. Propranolol Glucuronide diffusion extracellular to periplasm, no gene assigned.
- H+ [periplasm] + Propranolol Glucuronide [periplasm] -> H+ [cytosol] + Propranolol Glucuronide [cytosol]. Glucuronate transport in via proton symport Propranolol Glucuronide, periplasmatic, no gene assigned.
- Propranolol [cytosol] -> Propranolol [periplasm]. beta-glucuronidase reaction product export Propranolol, periplasmatic, no gene assigned.
- Propranolol [extracellular space] <-> Propranolol [periplasm]. Propranolol diffusion extracellular to periplasm, no gene assigned.
- L-proline [extracellular space] <-> L-proline [periplasm]. L-proline diffusion extracellular to periplasm, no gene assigned.
- L-proline [periplasm] <-> L-proline [cytosol]. Transport of Proline via Pat4, periplasmatic, no gene assigned.
- ATP [cytosol] + H2O [cytosol] + L-proline [periplasm] -> ADP [cytosol] + H+ [cytosol] + phosphate [cytosol] + L-proline [cytosol]. L-proline transport via ABC system, periplasmatic, no gene assigned.
- H+ [periplasm] + L-proline [periplasm] -> H+ [cytosol] + L-proline [cytosol]. L proline transport in via proton symport, periplasmatic, no gene assigned.
- Sodium [periplasm] + L-proline [periplasm] -> Sodium [cytosol] + L-proline [cytosol]. Na+/Proline-L Symporter, periplasmatic, no gene assigned.
- Paroxetine Mii Glucuronide [extracellular space] <-> Paroxetine Mii Glucuronide [periplasm]. Paroxetine Mii Glucuronide diffusion extracellular to periplasm, no gene assigned.
- H+ [periplasm] + Paroxetine Mii Glucuronide [periplasm] -> H+ [cytosol] + Paroxetine Mii Glucuronide [cytosol]. Glucuronate transport in via proton symport Paroxetine Mii Glucuronide, periplasmatic, no gene assigned.
- Paroxetine Mii [cytosol] -> Paroxetine Mii [periplasm]. beta-glucuronidase reaction product export Paroxetine Mii, periplasmatic, no gene assigned.
- Paroxetine Mii [extracellular space] <-> Paroxetine Mii [periplasm]. Paroxetine Mii diffusion extracellular to periplasm, no gene assigned.
- Paroxetine Mi Glucuronide [extracellular space] <-> Paroxetine Mi Glucuronide [periplasm]. Paroxetine Mi Glucuronide diffusion extracellular to periplasm, no gene assigned.
- H+ [periplasm] + Paroxetine Mi Glucuronide [periplasm] -> H+ [cytosol] + Paroxetine Mi Glucuronide [cytosol]. Glucuronate transport in via proton symport Paroxetine Mi Glucuronide, periplasmatic, no gene assigned.
- Paroxetine Mi [cytosol] -> Paroxetine Mi [periplasm]. beta-glucuronidase reaction product export Paroxetine Mi, periplasmatic, no gene assigned.
- Paroxetine Mi [extracellular space] <-> Paroxetine Mi [periplasm]. Paroxetine Mi diffusion extracellular to periplasm, no gene assigned.
- pitavastatin-glucuronide [extracellular space] <-> pitavastatin-glucuronide [periplasm]. pitavastatin-glucuronide diffusion extracellular to periplasm, no gene assigned.
- H+ [periplasm] + pitavastatin-glucuronide [periplasm] -> H+ [cytosol] + pitavastatin-glucuronide [cytosol]. Glucuronate transport in via proton symport pitavastatin-glucuronide, periplasmatic, no gene assigned.
- pitavastatin [cytosol] -> pitavastatin [periplasm]. beta-glucuronidase reaction product export pitavastatin, periplasmatic, no gene assigned.
- pitavastatin [extracellular space] <-> pitavastatin [periplasm]. pitavastatin diffusion extracellular to periplasm, no gene assigned.
- pravastatin glucuronide [extracellular space] <-> pravastatin glucuronide [periplasm]. pravastatin glucuronide diffusion extracellular to periplasm, no gene assigned.
- H+ [periplasm] + pravastatin glucuronide [periplasm] -> H+ [cytosol] + pravastatin glucuronide [cytosol]. Glucuronate transport in via proton symport pravastatin glucuronide, periplasmatic, no gene assigned.
- pravastatin [cytosol] -> pravastatin [periplasm]. beta-glucuronidase reaction product export pravastatin, periplasmatic, no gene assigned.
- pravastatin [extracellular space] <-> pravastatin [periplasm]. pravastatin diffusion extracellular to periplasm, no gene assigned.
- Pyridoxamine [extracellular space] <-> Pyridoxamine [periplasm]. Pyridoxamine diffusion extracellular to periplasm, no gene assigned.
- ATP [cytosol] + H2O [cytosol] + Pyridoxamine [periplasm] -> ADP [cytosol] + H+ [cytosol] + phosphate [cytosol] + Pyridoxamine [cytosol]. Pyridoxamine transport via ECF transporter, periplasmatic, no gene assigned.
- Pyridoxine [extracellular space] <-> Pyridoxine [periplasm]. Pyridoxine diffusion extracellular to periplasm, no gene assigned.
- ATP [cytosol] + H2O [cytosol] + Pyridoxine [periplasm] -> ADP [cytosol] + H+ [cytosol] + phosphate [cytosol] + Pyridoxine [cytosol]. Pyridoxine transport via ECF transporter, periplasmatic, no gene assigned.
- Pyridoxal [extracellular space] <-> Pyridoxal [periplasm]. Pyridoxal diffusion extracellular to periplasm, no gene assigned.
- ATP [cytosol] + H2O [cytosol] + Pyridoxal [periplasm] -> ADP [cytosol] + H+ [cytosol] + phosphate [cytosol] + Pyridoxal [cytosol]. Pyridoxal transport via ECF transporter, periplasmatic, no gene assigned.
- Lactam N-Glucuronide Of R406 [extracellular space] <-> Lactam N-Glucuronide Of R406 [periplasm]. Lactam N-Glucuronide Of R406 diffusion extracellular to periplasm, no gene assigned.
- H+ [periplasm] + Lactam N-Glucuronide Of R406 [periplasm] -> H+ [cytosol] + Lactam N-Glucuronide Of R406 [cytosol]. Glucuronate transport in via proton symport Lactam N-Glucuronide Of R406, periplasmatic, no gene assigned.
- R406 [cytosol] -> R406 [periplasm]. beta-glucuronidase reaction product export R406, periplasmatic, no gene assigned.
- R406 [extracellular space] <-> R406 [periplasm]. R406 diffusion extracellular to periplasm, no gene assigned.
- Glucuronide R529 [extracellular space] <-> Glucuronide R529 [periplasm]. Glucuronide R529 diffusion extracellular to periplasm, no gene assigned.
- H+ [periplasm] + Glucuronide R529 [periplasm] -> H+ [cytosol] + Glucuronide R529 [cytosol]. Glucuronate transport in via proton symport Glucuronide R529, periplasmatic, no gene assigned.
- R529 [cytosol] -> R529 [periplasm]. beta-glucuronidase reaction product export R529, periplasmatic, no gene assigned.
- R529 [extracellular space] <-> R529 [periplasm]. R529 diffusion extracellular to periplasm, no gene assigned.
- R788 (Fostamatinib) [extracellular space] <-> R788 (Fostamatinib) [periplasm]. R788 (Fostamatinib) diffusion extracellular to periplasm, no gene assigned.
- regorafenib-N-ß-glucuronide [extracellular space] <-> regorafenib-N-ß-glucuronide [periplasm]. regorafenib-N-?î?Ö-glucuronide diffusion extracellular to periplasm, no gene assigned.
- H+ [periplasm] + regorafenib-N-ß-glucuronide [periplasm] -> H+ [cytosol] + regorafenib-N-ß-glucuronide [cytosol]. Glucuronate transport in via proton symport regorafenib-glucuronide, periplasmatic, no gene assigned.
- Regorafenib [cytosol] -> Regorafenib [periplasm]. beta-glucuronidase reaction product export regorafenib, periplasmatic, no gene assigned.
- Regorafenib [extracellular space] <-> Regorafenib [periplasm]. Regorafenib diffusion extracellular to periplasm, no gene assigned.
- Repaglinide Acyl-Beta-D-Glucuronide [extracellular space] <-> Repaglinide Acyl-Beta-D-Glucuronide [periplasm]. Repaglinide Acyl-Beta-D-Glucuronide diffusion extracellular to periplasm, no gene assigned.
- H+ [periplasm] + Repaglinide Acyl-Beta-D-Glucuronide [periplasm] -> H+ [cytosol] + Repaglinide Acyl-Beta-D-Glucuronide [cytosol]. Glucuronate transport in via proton symport Repaglinide Acyl-Beta-D-Glucuronide, periplasmatic, no gene assigned.
- Repaglinide [cytosol] -> Repaglinide [periplasm]. beta-glucuronidase reaction product export Repaglinide, periplasmatic, no gene assigned.
- Repaglinide [extracellular space] <-> Repaglinide [periplasm]. Repaglinide diffusion extracellular to periplasm, no gene assigned.
- Riboflavin [extracellular space] <-> Riboflavin [periplasm]. Riboflavin diffusion extracellular to periplasm, no gene assigned.
- H+ [periplasm] + Riboflavin [periplasm] <-> H+ [cytosol] + Riboflavin [cytosol]. riboflavin transport in via proton symport reversible, periplasmatic, no gene assigned.
- D-ribose [extracellular space] <-> D-ribose [periplasm]. D-ribose diffusion extracellular to periplasm, no gene assigned.
- ATP [cytosol] + H2O [cytosol] + D-ribose [periplasm] -> ADP [cytosol] + H+ [cytosol] + phosphate [cytosol] + D-ribose [cytosol]. D-ribose transport via ABC system, periplasmatic (EC 3.6.3.17), no gene assigned.
- ATP [cytosol] + H2O [cytosol] + D-ribose [cytosol] -> ADP [cytosol] + H+ [cytosol] + phosphate [cytosol] + D-ribose [periplasm]. D-ribose transport out via ABC system, periplasmatic, no gene assigned.
- L-Rhamnose [extracellular space] <-> L-Rhamnose [periplasm]. L-Rhamnose diffusion extracellular to periplasm, no gene assigned.
- H+ [periplasm] + L-Rhamnose [periplasm] <-> H+ [cytosol] + L-Rhamnose [cytosol]. L-rhamnose transport via proton symport, periplasmatic, no gene assigned.
- SKF 104557 Carbamyl Glucuronide [extracellular space] <-> SKF 104557 Carbamyl Glucuronide [periplasm]. SKF 104557 Carbamyl Glucuronide diffusion extracellular to periplasm, no gene assigned.
- H+ [periplasm] + SKF 104557 Carbamyl Glucuronide [periplasm] -> H+ [cytosol] + SKF 104557 Carbamyl Glucuronide [cytosol]. Glucuronate transport in via proton symport SKF 104557 Carbamyl Glucuronide, periplasmatic, no gene assigned.
- SKF 104557 (N-Despropyl Ropinirole) [cytosol] -> SKF 104557 (N-Despropyl Ropinirole) [periplasm]. beta-glucuronidase reaction product export SKF 104557  (N-Despropyl Ropinirole), periplasmatic, no gene assigned.
- SKF 104557 (N-Despropyl Ropinirole) [extracellular space] <-> SKF 104557 (N-Despropyl Ropinirole) [periplasm]. SKF 104557  (N-Despropyl Ropinirole) diffusion extracellular to periplasm, no gene assigned.
- SKF 96990 Glucuronide [extracellular space] <-> SKF 96990 Glucuronide [periplasm]. SKF 96990 Glucuronide diffusion extracellular to periplasm, no gene assigned.
- H+ [periplasm] + SKF 96990 Glucuronide [periplasm] -> H+ [cytosol] + SKF 96990 Glucuronide [cytosol]. Glucuronate transport in via proton symport SKF 96990 Glucuronide, periplasmatic, no gene assigned.
- SKF 96990 [cytosol] -> SKF 96990 [periplasm]. beta-glucuronidase reaction product export SKF 96990, periplasmatic, no gene assigned.
- SKF 96990 [extracellular space] <-> SKF 96990 [periplasm]. SKF 96990 diffusion extracellular to periplasm, no gene assigned.
- SKF 89124 Glucuronide [extracellular space] <-> SKF 89124 Glucuronide [periplasm]. SKF 89124 Glucuronide diffusion extracellular to periplasm, no gene assigned.
- H+ [periplasm] + SKF 89124 Glucuronide [periplasm] -> H+ [cytosol] + SKF 89124 Glucuronide [cytosol]. Glucuronate transport in via proton symport SKF 89124 Glucuronide, periplasmatic, no gene assigned.
- Hydroxy Ropinirole [cytosol] -> Hydroxy Ropinirole [periplasm]. beta-glucuronidase reaction product export Hydroxy Ropinirole, periplasmatic, no gene assigned.
- Hydroxy Ropinirole [extracellular space] <-> Hydroxy Ropinirole [periplasm]. Hydroxy Ropinirole diffusion extracellular to periplasm, no gene assigned.
- rosuvastatin-glucuronide [extracellular space] <-> rosuvastatin-glucuronide [periplasm]. rosuvastatin-glucuronide diffusion extracellular to periplasm, no gene assigned.
- H+ [periplasm] + rosuvastatin-glucuronide [periplasm] -> H+ [cytosol] + rosuvastatin-glucuronide [cytosol]. Glucuronate transport in via proton symport rosuvastatin-glucuronide, periplasmatic, no gene assigned.
- rosuvastatin [cytosol] -> rosuvastatin [periplasm]. beta-glucuronidase reaction product export rosuvastatin, periplasmatic, no gene assigned.
- rosuvastatin [extracellular space] <-> rosuvastatin [periplasm]. rosuvastatin diffusion extracellular to periplasm, no gene assigned.
- R-6-Hydroxywarfarin Glucuronate [extracellular space] <-> R-6-Hydroxywarfarin Glucuronate [periplasm]. R-6-Hydroxywarfarin Glucuronate diffusion extracellular to periplasm, no gene assigned.
- R-6-Hydroxywarfarin Glucuronate [periplasm] + H+ [periplasm] -> R-6-Hydroxywarfarin Glucuronate [cytosol] + H+ [cytosol]. Glucuronate transport in via proton symport R-6-Hydroxywarfarin Glucuronate, periplasmatic, no gene assigned.
- R-6-Hydroxywarfarin [cytosol] -> R-6-Hydroxywarfarin [periplasm]. beta-glucuronidase reaction product export R-6-Hydroxywarfarin, periplasmatic, no gene assigned.
- R-6-Hydroxywarfarin [extracellular space] <-> R-6-Hydroxywarfarin [periplasm]. R-6-Hydroxywarfarin diffusion extracellular to periplasm, no gene assigned.
- R-7-Hydroxy Warfarin Glucuronate [extracellular space] <-> R-7-Hydroxy Warfarin Glucuronate [periplasm]. R-7-Hydroxy Warfarin Glucuronate diffusion extracellular to periplasm, no gene assigned.
- R-7-Hydroxy Warfarin Glucuronate [periplasm] + H+ [periplasm] -> R-7-Hydroxy Warfarin Glucuronate [cytosol] + H+ [cytosol]. Glucuronate transport in via proton symport R-7-Hydroxy Warfarin Glucuronate, periplasmatic, no gene assigned.
- R-7-Hydroxywarfarin [cytosol] -> R-7-Hydroxywarfarin [periplasm]. beta-glucuronidase reaction product export R-7-Hydroxywarfarin, periplasmatic, no gene assigned.
- R-7-Hydroxywarfarin [extracellular space] <-> R-7-Hydroxywarfarin [periplasm]. R-7-Hydroxywarfarin diffusion extracellular to periplasm, no gene assigned.
- R-8-Hydroxywarfarin Glucuronate [extracellular space] <-> R-8-Hydroxywarfarin Glucuronate [periplasm]. R-8-Hydroxywarfarin Glucuronate diffusion extracellular to periplasm, no gene assigned.
- R-8-Hydroxywarfarin Glucuronate [periplasm] + H+ [periplasm] -> R-8-Hydroxywarfarin Glucuronate [cytosol] + H+ [cytosol]. Glucuronate transport in via proton symport R-8-Hydroxywarfarin Glucuronate, periplasmatic, no gene assigned.
- R-8-Hydroxywarfarin [cytosol] -> R-8-Hydroxywarfarin [periplasm]. beta-glucuronidase reaction product export R-8-Hydroxywarfarin, periplasmatic, no gene assigned.
- R-8-Hydroxywarfarin [extracellular space] <-> R-8-Hydroxywarfarin [periplasm]. R-8-Hydroxywarfarin diffusion extracellular to periplasm, no gene assigned.
- Salicin [extracellular space] <-> Salicin [periplasm]. Salicin diffusion extracellular to periplasm, no gene assigned.
- Phosphoenolpyruvate [cytosol] + Salicin [periplasm] -> Pyruvate [cytosol] + Salicin 6-phosphate [cytosol]. salicin transport via PEP:Pyr PTS, periplasmatic, no gene assigned.
- D-glucitol [extracellular space] <-> D-glucitol [periplasm]. D-glucitol diffusion extracellular to periplasm, no gene assigned.
- Phosphoenolpyruvate [cytosol] + D-glucitol [periplasm] -> Pyruvate [cytosol] + D-Sorbitol 6-phosphate [cytosol]. D sorbitol transport via PEPPyr PTS, periplasmatic, no gene assigned.
- Sb-611855 (Intermediate Of M3) [cytosol] -> Sb-611855 (Intermediate Of M3) [periplasm]. beta-glucuronidase reaction product export Sb-611855 (Intermediate Of M3), periplasmatic, no gene assigned.
- Sb-611855 (Intermediate Of M3) [extracellular space] <-> Sb-611855 (Intermediate Of M3) [periplasm]. Sb-611855 (Intermediate Of M3) diffusion extracellular to periplasm, no gene assigned.
- Sb_Y (Intermediate Of M4) [cytosol] -> Sb_Y (Intermediate Of M4) [periplasm]. beta-glucuronidase reaction product export Sb_Y (Intermediate Of M4), periplasmatic, no gene assigned.
- Sb_Y (Intermediate Of M4) [extracellular space] <-> Sb_Y (Intermediate Of M4) [periplasm]. Sb_Y (Intermediate Of M4) diffusion extracellular to periplasm, no gene assigned.
- SCH 488128 [extracellular space] <-> SCH 488128 [periplasm]. SCH 488128 diffusion extracellular to periplasm, no gene assigned.
- H+ [periplasm] + SCH 488128 [periplasm] -> H+ [cytosol] + SCH 488128 [cytosol]. Glucuronate transport in via proton symport SCH 488128, periplasmatic, no gene assigned.
- SCH 57871 Glucuronide [extracellular space] <-> SCH 57871 Glucuronide [periplasm]. SCH 57871 Glucuronide diffusion extracellular to periplasm, no gene assigned.
- H+ [periplasm] + SCH 57871 Glucuronide [periplasm] -> H+ [cytosol] + SCH 57871 Glucuronide [cytosol]. Glucuronate transport in via proton symport SCH 57871 Glucuronide, periplasmatic, no gene assigned.
- SCH 57871 [cytosol] -> SCH 57871 [periplasm]. beta-glucuronidase reaction product export SCH 57871, periplasmatic, no gene assigned.